Path2Models BMID000000140681: Ubiquinone and other terpenoid-quinone biosynthesis
Organism: Bacillus cereus (strain 03BB102)
18 reactions and 25 genes.
The model assigns no subsystems; reactions are grouped by the KEGG pathway of their KEGG reaction, so a group may be only a fragment of its pathway. Arrows are two-way because the pipeline did not curate directions.

- H2O + 1,4-dihydroxy-2-naphthoyl-CoA(4-) <=> H(+) + 4-(2'-carboxyphenyl)-4-oxobutyryl-CoA in the intracellular. 4-(2-carboxyphenyl)-4-oxobutanoyl-CoA dehydratase (cyclizing) (EC 4.1.3.36), encoded by BCA_4989 or MetaCyc_GH22_4919_MONOMER.
- diphosphate(3-) + AMP + 4-(2'-carboxyphenyl)-4-oxobutyryl-CoA <=> CoA + 2-succinatobenzoate + ATP in the intracellular. O-Succinylbenzoate:CoA ligase (AMP-forming) (EC 6.2.1.26), encoded by BCA_4988 or MetaCyc_GH22_4918_MONOMER.
- 2-succinatobenzoate + H2O <=> (1R,6R)-2-(3-carboxylatopropanoyl)-6-hydroxycyclohexa-2,4-diene-1-carboxylate in the intracellular. (1R,6R)-6-hydroxy-2-succinylcyclohexa-2,4-diene-1-carboxylate hydrolyase (2-succinylbenzoate-forming) (EC 4.2.1.113), encoded by BCA_4987 or MetaCyc_GH22_4917_MONOMER.
- (1R,6R)-2-(3-carboxylatopropanoyl)-6-hydroxycyclohexa-2,4-diene-1-carboxylate + pyruvate <=> 2-succinyl-5-enolpyruvyl-6-hydroxy-3-cyclohexene-1-carboxylate in the intracellular. 2-succinyl-6-hydroxy-2,4-cyclohexadiene-1-carboxylate synthase (EC 4.2.99.20), encoded by BCA_4990 or MetaCyc_GH22_4921_MONOMER.
- H(+) + 2-oxoglutarate + isochorismate(2-) <=> CO(2) + 2-succinyl-5-enolpyruvyl-6-hydroxy-3-cyclohexene-1-carboxylate in the intracellular. 2-succinyl-5-enolpyruvyl-6-hydroxy-3-cyclohexene-1-carboxylate synthase (EC 2.2.1.9), encoded by BCA_4991 or MetaCyc_GH22_4921_MONOMER.
- CO(2) + homogentisate <=> 3-(4-hydroxyphenyl)pyruvate + dioxygen in the intracellular. 4-Hydroxyphenylpyruvate:oxygen oxidoreductase (hydroxylating,decarboxylating) (EC 1.13.11.27), encoded by BCA_0278 or MetaCyc_GH22_268_MONOMER.
- 2-oxoglutarate + L-tyrosine zwitterion <=> 3-(4-hydroxyphenyl)pyruvate + L-glutamate in the intracellular. L-tyrosine:2-oxoglutarate aminotransferase (EC 2.6.1.1, 2.6.1.5, 2.6.1.57, 2.6.1.9), encoded by BCA_1604 or BCA_1577 or BCA_3027.
- 1,4-dihydroxy-2-naphthoate + all-trans-Octaprenyl diphosphate <=> diphosphate(3-) + CO(2) + 2-Demethylmenaquinone in the intracellular. all-trans-polyprenyl diphosphate:1,4-dihydroxy-2-naphthoate polyprenyltransferase (EC 2.5.1.74), encoded by BCA_3220 or BCA_4993.
- H(+) + S-adenosyl-L-homocysteine + Menaquinone <=> S-adenosyl-L-methionine + 2-Demethylmenaquinone in the intracellular. S-adenosyl-L-methione:demethylmenaquinone methyltransferase (EC 2.1.1.163), encoded by BCA_1572.
- H(+) + Phylloquinone + S-adenosyl-L-homocysteine <=> S-adenosyl-L-methionine + demethylphylloquinone in the intracellular. R06859 (EC 2.1.1.163), encoded by BCA_1572.
- 1,4-dihydroxy-2-naphthoate + Phytyl diphosphate <=> diphosphate(3-) + CO(2) + demethylphylloquinone in the intracellular. R06858 (EC 2.5.1.-), encoded by BCA_3220 or BCA_4993.
- S-adenosyl-L-homocysteine + 2-Polyprenyl-3-methyl-6-methoxy-1,4-benzoquinone <=> S-adenosyl-L-methionine + 2-Polyprenyl-6-methoxy-1,4-benzoquinone in the intracellular. R08774 (EC 2.1.1.201), encoded by BCA_1572.
- H(+) + S-adenosyl-L-homocysteine + 2-Octaprenyl-3-methyl-6-methoxy-1,4-benzoquinone <=> S-adenosyl-L-methionine + 6-methoxy-2-octaprenyl-1,4-benzoquinone in the intracellular. methyltransferase (EC 2.1.1.163, 2.1.1.201), encoded by BCA_1572.
- chorismate(2-) <=> isochorismate(2-) in the intracellular. chorismate hydroxymutase (EC 5.4.4.2, 5.4.99.6), encoded by BCA_2436 or BCA_4992 or MetaCyc_GH22_2393_MONOMER or MetaCyc_GH22_4922_MONOMER.
- H(+) + NADH(2-) + Menaquinone <=> NAD(+) + Menaquinol in the intracellular. NADH:menaquinone oxidoreductase (EC 1.6.5.2), encoded by BCA_3394 or BCA_5090.
- H(+) + NADH(2-) + Phylloquinone <=> phyllohydroquinone + NAD(+) in the intracellular. NADH:phylloquinone oxidoreductase (EC 1.6.5.2), encoded by BCA_3394 or BCA_5090.
- H2O + 4-hydroxybenzoyl-CoA(4-) <=> H(+) + CoA + 4-hydroxybenzoate in the intracellular. 4-Hydroxybenzoyl-CoA hydrolase (EC 3.1.2.23), encoded by MetaCyc_GH22_3649_MONOMER or MetaCyc_GH22_4555_MONOMER.
- H2O + 1,4-dihydroxy-2-naphthoyl-CoA(4-) <=> H(+) + CoA + 1,4-dihydroxy-2-naphthoate in the intracellular. 1,4-dihydroxy-2-naphthoyl-CoA hydrolase (EC 3.1.2.28), no gene assigned.